A KEGG organism pathway
Organism: Mycobacterium tuberculosis variant bovis BCG Mexico (Prokaryotes > Bacteria > Actinomycetota > Mycobacterium)
Projected from a reference pathway through KEGG orthologs, so not all of it need apply to this organism.

[Genes]
* BCGMEX_3778: Hypothetical protein [K01448; EC 3.5.1.28]
* BCGMEX_3972: Putative N-acetylmuramoyl-L-alanine amidase [K01448; EC 3.5.1.28]
* htrA (BCGMEX_1255): Putative serine protease [K04771; EC 3.4.21.107]
* ppiA (BCGMEX_0009): Peptidyl-prolyl cis-trans isomerase [K03767; EC 5.2.1.8]

The pathway described above: Cationic antimicrobial peptide (CAMP) resistance - Mycobacterium tuberculosis variant bovis BCG Mexico
KEGG pathway mbm01503
Class: Human Diseases > Drug resistance: antimicrobial
